One subsystem of 566.7 (emmamglass/ProbioticsAndWomensHealth), a genome-scale metabolic model of Pseudescherichia vulneris: 7 reactions and 9 genes.
The model file names no subsystems; reactions are grouped by the subsystem or pathway that their identifiers have in BiGG, VMH, KEGG or MetaCyc, so a group may be only a fragment of its pathway.
Identifiers like lef:LJPFL01_4065 are KEGG genes, often of other species, which seem to stand in for this genome's matching genes.

1. 3-Hydroxypropionyl-CoA hydro-lyase, EC 4.2.1.116, 4.2.1.17
   3-Hydroxypropanoyl-CoA ⇌ Acrylyl-CoA + H2O  (cytosol)
   Genes: lef:LJPFL01_4065 or kin:AB182_06685 or dex:HWD60_13890

2. Propanoyl-Coa:(Acceptor) 2,3-Oxidoreductase, EC 1.3.99.3
   FADH2 + Acrylyl-CoA → FAD + Propionyl-CoA  (cytosol)
   Genes: psey:GU243_03785

3. L-Aspartate 1-Carboxy-Lyase (Beta-Alanine-Forming), EC 4.1.1.11, 4.1.1.15
   L-Aspartate + H+ → beta-Alanine + CO2  (cytosol)
   Genes: lew:DAI21_00535

4. Pantoate:Beta-Alanine Ligase (Amp-Forming), EC 6.3.2.1
   ATP + beta-Alanine + Pantoate → PAN + PPi + AMP + 2 H+  (cytosol)
   Genes: cfar:CI104_05150

5. 3-aminopropanal:NAD+ oxidoreductase, EC 1.2.1.-, 1.2.1.19, 1.2.1.3
   3-Aminopropanal + H2O + NAD ⇌ NADH + 2 H+ + beta-Alanine  (cytosol)
   Genes: sld:T261_0279

6. 3-Aminopropanoate:2-oxoglutarate aminotransferase, EC 2.6.1.19, 2.6.1.55
   2-Oxoglutarate + beta-Alanine ⇌ 3-Oxopropanoate + L-Glutamate  (cytosol)
   Genes: ebc:C2U52_09940

7. Malonyl-CoA Decarboxylase, EC 4.1.1.9
   Malonyl-CoA + H+ → CO2 + Acetyl-CoA  (cytosol)
   Genes: sme:SMa0151

Genes: lef:LJPFL01_4065, kin:AB182_06685, dex:HWD60_13890, psey:GU243_03785, lew:DAI21_00535, cfar:CI104_05150, sme:SMa0151, sld:T261_0279, ebc:C2U52_09940

Subsystem: beta-Alanine metabolism